One subsystem of Path2Models BMID000000141308, a genome-scale metabolic model of Klebsiella pneumoniae (strain 342): 30 reactions and 32 genes.
The model assigns no subsystems; reactions are grouped by the KEGG pathway of their KEGG reaction, so a group may be only a fragment of its pathway. Arrows are two-way because the pipeline did not curate directions.

reaction | equation | compartment | EC | gene rule | PMID
alpha-D-Glucose 1-phosphate 1,6-phosphomutase | alpha-D-glucose 6-phosphate(2-) ⇌ alpha-D-glucose 1-phosphate(2-) | intracellular | 5.4.2.10, 5.4.2.2, 5.4.2.5, 5.4.2.6, 5.4.2.8 | KPK_3859 or MetaCyc_GI0B_3860_MONOMER | -
UTP:alpha-D-glucose-1-phosphate uridylyltransferase | H(+) + diphosphate(3-) + UDP-D-glucose(2-) ⇌ H(+) + UTP (3-) + alpha-D-glucose 1-phosphate(2-) | intracellular | 2.7.7.9 | KPK_1651 or KPK_2106 or MetaCyc_GI0B_1652_MONOMER or MetaCyc_GI0B_2107_MONOMER | -
UDP-glucose:alpha-D-galactose-1-phosphate uridylyltransferase | alpha-D-galactose 1-phosphate(2-) + UDP-D-glucose(2-) ⇌ alpha-D-glucose 1-phosphate(2-) + UDP-alpha-D-galactose | intracellular | 2.7.7.12 | KPK_3807 or MetaCyc_GI0B_3808_MONOMER | -
UDP-glucose 4-epimerase | UDP-D-glucose(2-) ⇌ UDP-alpha-D-galactose | intracellular | 5.1.3.2 | KPK_3806 or MetaCyc_GI0B_3807_MONOMER | -
UTP:alpha-D-galactose-1-phosphate uridylyltransferase | H(+) + diphosphate(3-) + UDP-alpha-D-galactose ⇌ H(+) + UTP (3-) + alpha-D-galactose 1-phosphate(2-) | intracellular | 2.7.7.10 | KPK_3807 or MetaCyc_GI0B_3808_MONOMER | -
ATP:D-galactose 1-phosphotransferase | H(+) + alpha-D-galactose 1-phosphate(2-) + ADP ⇌ ATP + D-galactopyranose | intracellular | 2.7.1.6 | KPK_3808 | -
R03634 | raffinose + D-galactopyranose ⇌ stachyose + H2O | intracellular | 3.2.1.22 | KPK_5162 or KPK_5478 | -
Stachyose fructohydrolase | stachyose + H2O ⇌ beta-D-fructofuranose + manninotriose | intracellular | 3.2.1.26 | KPK_0852 or KPK_4074 | -
R05549 | melibiose + D-galactopyranose ⇌ manninotriose + H2O | intracellular | 3.2.1.22 | KPK_5162 or KPK_5478 | -
sucrose glucohydrolase | sucrose + H2O ⇌ beta-D-fructofuranose + D-glucopyranose | intracellular | 3.2.1.10, 3.2.1.20, 3.2.1.26, 3.2.1.48 | KPK_3714 or KPK_4341 or KPK_A0108 | -
Raffinose fructohydrolase | H2O + raffinose ⇌ melibiose + beta-D-fructofuranose | intracellular | 3.2.1.26 | KPK_0852 or KPK_4074 | -
melibiose galactohydrolase | melibiose + H2O ⇌ D-glucopyranose + D-galactopyranose | intracellular | 3.2.1.20, 3.2.1.22 | KPK_5162 or KPK_5478 | -
Raffinose galactohydrolase | H2O + raffinose ⇌ sucrose + D-galactopyranose | intracellular | 3.2.1.22 | KPK_5162 or KPK_5478 | -
Galactosylglycerol galactohydrolase | H2O + 3-beta-D-galactosyl-sn-glycerol ⇌ alditol + D-galactopyranose | intracellular | 3.2.1.22 | KPK_5162 or KPK_5478 | -
Epimelibiose galactohydrolase | H2O + Epimelibiose ⇌ D-mannopyranose + D-galactopyranose | intracellular | 3.2.1.22 | KPK_5162 or KPK_5478 | -
Melibiitol galactohydrolase | H2O + 1-O-β-D-glucopyranosyl-D-mannitol ⇌ D-glucitol + D-galactopyranose | intracellular | 3.2.1.22 | KPK_5162 or KPK_5478 | -
3-O-alpha-D-Galactosyl-1D-myo-inositol galactohydrolase | H2O + alpha-D-galactosyl-(1->3)-1D-myo-inositol ⇌ myo-inositol + D-galactopyranose | intracellular | 3.2.1.22 | KPK_5162 or KPK_5478 | -
Lactose galactohydrolase | H2O + lactose ⇌ D-galactopyranose + alpha-D-glucose | intracellular | 3.2.1.108, 3.2.1.23 | KPK_2776 | -
ATP:alpha-D-glucose 6-phosphotransferase | H(+) + alpha-D-glucose 6-phosphate(2-) + ADP ⇌ ATP + alpha-D-glucose | intracellular | 2.7.1.1, 2.7.1.2 | KPK_1401 | -
alpha-D-Glucose 6-phosphate phosphohydrolase | H2O + alpha-D-glucose 6-phosphate(2-) ⇌ phosphate + alpha-D-glucose | intracellular | 3.1.3.9 | KPK_1401 | -
Galactan galactohydrolase | H2O + galactan ⇌ galactan + D-galactopyranose | intracellular | 3.2.1.23 | KPK_2776 or KPK_4249 or KPK_5057 | -
UTP:D-Tagatose 6-phosphate 1-phosphotransferase | 2 H(+) + D-tagatose 1,6-bisphosphate + UDP ⇌ UTP (3-) + D-tagatofuranose 6-phosphate(2-) | intracellular | 2.7.1.11 | KPK_5456 or KPK_5489 | -
ATP:D-tagatose-6-phosphate 1-phosphotransferase | H(+) + D-tagatose 1,6-bisphosphate + ADP ⇌ ATP + D-tagatofuranose 6-phosphate(2-) | intracellular | 2.7.1.11, 2.7.1.144, 2.7.1.145, 2.7.1.56 | KPK_5456 or KPK_5489 | -
CTP:D-Tagatose 6-phosphate 1-phosphotransferase | 2 H(+) + D-tagatose 1,6-bisphosphate + CDP ⇌ CTP(3-) + D-tagatofuranose 6-phosphate(2-) | intracellular | 2.7.1.11 | KPK_5456 or KPK_5489 | -
ITP:D-Tagatose 6-phosphate 1-phosphotransferase | 2 H(+) + D-tagatose 1,6-bisphosphate + IDP ⇌ ITP(3-) + D-tagatofuranose 6-phosphate(2-) | intracellular | 2.7.1.11 | KPK_5456 or KPK_5489 | -
Protein-N(pai)-phosphohistidine:sugar N(pai)-phosphotransferase | 2 H(+) + galactitol 1-phosphate + Protein histidine ⇌ galactitol + Protein N(pi)-phospho-L-histidine | intracellular | 2.7.1.69 | KPK_4470 | -
2-dehydro-3-deoxy-D-galactonate-6-phosphate D-glyceraldehyde-3-phosphate-lyase (pyruvate-forming) | pyruvate + D-glyceraldehyde 3-phosphate ⇌ 6-phosphonato-2-dehydro-3-deoxy-D-galactate(3-) | intracellular | 4.1.2.21 | KPK_2035 or MetaCyc_GI0B_2036_MONOMER | -
ATP:2-dehydro-3-deoxy-galactonokinase | H(+) + ADP + 6-phosphonato-2-dehydro-3-deoxy-D-galactate(3-) ⇌ 2-dehydro-3-deoxy-D-galactonate + ATP | intracellular | 2.7.1.58 | KPK_2034 or MetaCyc_GI0B_2035_MONOMER | -
D-Galactonate hydro-lyase | D-galactonate ⇌ 2-dehydro-3-deoxy-D-galactonate + H2O | intracellular | 4.2.1.6 | KPK_2036 or MetaCyc_GI0B_2037_MONOMER | -
N-acetyl-D-galactosamine 6-phosphate amidohydrolase | H2O + N-acetyl-D-galactosamine 6-phosphate ⇌ acetate + D-galactosamine 6-phosphate | intracellular | 3.5.1.25 | MetaCyc_GI0B_3876_MONOMER | -

Subsystem: Galactose metabolism